Cardiolipin Biosynthesis CL(10:0/i-18:0/i-18:0/i-24:0) (PW183848)

Organism: Homo sapiens
Category: Metabolic

Reactions among these elements
1. Dihydroxyacetone phosphate + NADH => Glycerol 3-phosphate + NAD; catalysed by Glycerol-3-phosphate dehydrogenase [NAD(+)], cytoplasmic (GPD1)
2. Decanoyl-CoA + Glycerol 3-phosphate => Coenzyme A + LysoPA(10:0/0:0); catalysed by Glycerol-3-phosphate acyltransferase (GPAM), glycerol-3-phosphate acyltransferase
3. LysoPA(10:0/0:0) + Isooctadecanoyl-CoA => Coenzyme A + PA(10:0/i-18:0); catalysed by 1-Acyl-sn-glycerol-3-phosphate acyltransferase epsilon

Proteins
Glycerol-3-phosphate dehydrogenase [NAD(+)], cytoplasmic (GPD1, P21695); 1-Acyl-sn-glycerol-3-phosphate acyltransferase epsilon (AGPAT5, Q9NUQ2); Phosphatidate cytidylyltransferase 2 (CDS2, O95674); CDP-diacylglycerol--glycerol-3-phosphate 3-phosphatidyltransferase, mitochondrial (PGS1, Q32NB8); Phosphatidylglycerophosphatase and protein-tyrosine phosphatase 1 (PTPMT1, Q8WUK0); Cardiolipin synthase (CRLS1, Q9UJA2); Glycerol-3-phosphate acyltransferase

Genes in the diagram
GPAM

Metabolites
CDP-DG(i-18:0/i-24:0); Coenzyme A; Cytidine monophosphate; Cytidine triphosphate; Decanoyl-CoA; Dihydroxyacetone phosphate; Glycerol 3-phosphate; Hydrogen Ion; Isooctadecanoyl-CoA; LysoPA(10:0/0:0); NAD; NADH; PA(10:0/i-18:0); PG(16:0/16:0); Phosphate; Pyrophosphate; Water

Summary
Cardiolipin (CL) is an important component of the inner mitochondrial membrane where it constitutes about 20% of the total lipid composition. It is essential for the optimal function of numerous enzymes that are involved in mitochondrial energy metabolism (Wikipedia). Cardiolipin biosynthesis occurs mainly in the mitochondria, but there also exists an alternative synthesis route for CDP-diacylglycerol that takes place in the endoplasmic reticulum. This second route may supplement this pathway. All membrane-localized enzymes are coloured dark green in the image. First, dihydroxyacetone phosphate (or glycerone phosphate) from glycolysis is used by the cytosolic enzyme glycerol-3-phosphate dehydrogenase [NAD(+)] to synthesize sn-glycerol 3-phosphate. Second, the mitochondrial outer membrane enzyme glycerol-3-phosphate acyltransferase esterifies an acyl-group to the sn-1 position of sn-glycerol 3-phosphate to form 1-acyl-sn-glycerol 3-phosphate (lysophosphatidic acid or LPA). Third, the enzyme 1-acyl-sn-glycerol-3-phosphate acyltransferase converts LPA into phosphatidic acid (PA or 1,2-diacyl-sn-glycerol 3-phosphate) by esterifying an acyl-group to the sn-2 position of the glycerol backbone. PA is then transferred to the inner mitochondrial membrane to continue cardiolipin synthesis. Fourth, magnesium-dependent phosphatidate cytidylyltransferase catalyzes the conversion of PA into CDP-diacylglycerol. Fifth, CDP-diacylglycerol--glycerol-3-phosphate 3-phosphatidyltransferase synthesizes phosphatidylglycerophosphate (PGP). Sixth, phosphatidylglycerophosphatase and protein-tyrosine phosphatase dephosphorylates PGP to form phosphatidylglycerol (PG). Last, cardiolipin synthase catalyzes the synthesis of cardiolipin by transferring a phosphatidyl group from a second CDP-diacylglycerol to PG. It requires a divalent metal cation cofactor.

References
PMID 16678169, PMID 21173190, PMID 22409430, PMID 16460752